Pathway: Biosynthesis of cofactors - Pseudocercospora fijiensis (part 1 of 2)
KEGG pathway pfj01240
Organism: Pseudocercospora fijiensis (Eukaryotes > Fungi > Ascomycetes > Dothideomycetes)
Projected from a reference pathway through KEGG orthologs, so not all of it need apply to this organism.
Class: Pathway map

## Heme biosynthesis, animals and fungi, glycine => heme (module M00868, complete in this genome)
(1) Glycine => 5-Aminolevulinate. Succinyl-CoA + Glycine <=> 5-Aminolevulinate + CoA + CO2 (R00830, EC 2.3.1.37). Catalysed by 5-aminolevulinate synthase: MYCFIDRAFT_57285.
(2) 5-Aminolevulinate => Porphobilinogen. 2 5-Aminolevulinate <=> Porphobilinogen + 2 H2O (R00036, EC 4.2.1.24). Catalysed by porphobilinogen synthase: MYCFIDRAFT_152961.
(3) Porphobilinogen => Hydroxymethylbilane. 4 Porphobilinogen + H2O <=> Hydroxymethylbilane + 4 Ammonia (R00084, EC 2.5.1.61). Catalysed by hydroxymethylbilane synthase: MYCFIDRAFT_39769.
(4) Hydroxymethylbilane => Uroporphyrinogen III. Hydroxymethylbilane <=> Uroporphyrinogen III + H2O (R03165, EC 4.2.1.75). Catalysed by uroporphyrinogen-III synthase: MYCFIDRAFT_211753.
(5) Uroporphyrinogen III => Coproporphyrinogen III. Uroporphyrinogen III <=> Coproporphyrinogen III + 4 CO2 (R03197, EC 4.1.1.37). Catalysed by uroporphyrinogen decarboxylase: MYCFIDRAFT_87905.
(6) Coproporphyrinogen III => Protoporphyrinogen IX. Coproporphyrinogen III + Oxygen <=> Protoporphyrinogen IX + 2 CO2 + 2 H2O (R03220, EC 1.3.3.3). Catalysed by coproporphyrinogen III oxidase: MYCFIDRAFT_150663.
(7) Protoporphyrinogen IX => Protoporphyrin. Protoporphyrinogen IX + 3 Oxygen <=> Protoporphyrin + 3 Hydrogen peroxide (R03222, EC 1.3.3.4). Catalysed by protoporphyrinogen/coproporphyrinogen III oxidase: MYCFIDRAFT_211877.
(8) Protoporphyrin => Heme. Protoporphyrin + Fe2+ <=> Heme + 2 H+ (R00310, EC 4.98.1.1). Catalysed by protoporphyrin/coproporphyrin ferrochelatase: MYCFIDRAFT_88977.

## NAD biosynthesis, tryptophan => quinolinate => NAD (module M00912, complete in this genome)
(1) L-Tryptophan => L-Formylkynurenine. L-Tryptophan + Oxygen <=> L-Formylkynurenine (R00678, EC 1.13.11.52). Catalysed by indoleamine 2,3-dioxygenase: MYCFIDRAFT_215476, MYCFIDRAFT_48024, MYCFIDRAFT_56678.
(2) L-Formylkynurenine => L-Kynurenine. L-Formylkynurenine + H2O <=> Formate + L-Kynurenine (R01959, EC 3.5.1.9). Catalysed by kynurenine formamidase: MYCFIDRAFT_180958.
(3) L-Kynurenine => 3-Hydroxy-L-kynurenine. L-Kynurenine + Oxygen + NADPH + H+ <=> 3-Hydroxy-L-kynurenine + NADP+ + H2O (R01960, EC 1.14.13.9). Catalysed by kynurenine 3-monooxygenase: MYCFIDRAFT_55596.
(4) 3-Hydroxy-L-kynurenine => 3-Hydroxyanthranilate. 3-Hydroxy-L-kynurenine + H2O <=> 3-Hydroxyanthranilate + L-Alanine (R02668, EC 3.7.1.3). Catalysed by kynureninase: MYCFIDRAFT_78792.
(5) 3-Hydroxyanthranilate => 2-Amino-3-carboxymuconate semialdehyde. 3-Hydroxyanthranilate + Oxygen <=> 2-Amino-3-carboxymuconate semialdehyde (R02665, EC 1.13.11.6). Catalysed by 3-hydroxyanthranilate 3,4-dioxygenase: MYCFIDRAFT_143139, MYCFIDRAFT_45972.
(6) 2-Amino-3-carboxymuconate semialdehyde => Quinolinate. Quinolinate + H2O <=> 2-Amino-3-carboxymuconate semialdehyde (R04293). Non-enzymatic.
(7) Quinolinate => Nicotinate D-ribonucleotide. Nicotinate D-ribonucleotide + Diphosphate + CO2 <=> Quinolinate + 5-Phospho-alpha-D-ribose 1-diphosphate (R03348, EC 2.4.2.19). Catalysed by nicotinate-nucleotide pyrophosphorylase (carboxylating): MYCFIDRAFT_212546.
(8) Nicotinate D-ribonucleotide => Deamino-NAD+. ATP + Nicotinate D-ribonucleotide <=> Diphosphate + Deamino-NAD+ (R03005, EC 2.7.7.1, 2.7.7.18). Catalysed by nicotinamide mononucleotide adenylyltransferase: MYCFIDRAFT_55067.
(9) Deamino-NAD+ => NAD+. ATP + Deamino-NAD+ + L-Glutamine + H2O <=> AMP + Diphosphate + NAD+ + L-Glutamate (R00257, EC 6.3.5.1). Catalysed by NAD+ synthase (glutamine-hydrolysing): MYCFIDRAFT_56644.

## Ubiquinone biosynthesis, eukaryotes, 4-hydroxybenzoate + polyprenyl-PP => ubiquinone (module M00128, complete in this genome)
(1) 4-Hydroxybenzoate + all-trans-Polyprenyl diphosphate => 4-Hydroxy-3-polyprenylbenzoate. all-trans-Polyprenyl diphosphate + 4-Hydroxybenzoate <=> 4-Hydroxy-3-polyprenylbenzoate + Diphosphate (R05000, EC 2.5.1.39). Catalysed by 4-hydroxybenzoate polyprenyltransferase: MYCFIDRAFT_187365.
(2) 4-Hydroxy-3-polyprenylbenzoate => 3,4-Dihydroxy-5-polyprenylbenzoate. 4-Hydroxy-3-polyprenylbenzoate + 2 Reduced [2Fe-2S] ferredoxin + Oxygen + 2 H+ <=> 3,4-Dihydroxy-5-polyprenylbenzoate + 2 Oxidized [2Fe-2S] ferredoxin + H2O (R08770, EC 1.14.15.45). Catalysed by 4-hydroxy-3-polyprenylbenzoate 5-hydroxylase / 2-methoxy-6-polyprenylphenol 4-hydroxylase: MYCFIDRAFT_34240.
(3) 3,4-Dihydroxy-5-polyprenylbenzoate => 3-Methoxy-4-hydroxy-5-polyprenylbenzoate. 3,4-Dihydroxy-5-polyprenylbenzoate + S-Adenosyl-L-methionine <=> 3-Methoxy-4-hydroxy-5-polyprenylbenzoate + S-Adenosyl-L-homocysteine (R08771, EC 2.1.1.114). Catalysed by polyprenyldihydroxybenzoate methyltransferase / 3-demethylubiquinol 3-O-methyltransferase: MYCFIDRAFT_210943.
(4) 3-Methoxy-4-hydroxy-5-polyprenylbenzoate => 2-Polyprenyl-6-methoxyphenol. 3-Methoxy-4-hydroxy-5-polyprenylbenzoate <=> 2-Polyprenyl-6-methoxyphenol + CO2 (R08772, EC 4.1.1.130). Catalysed by 4-hydroxy-3-methoxy-5-polyprenylbenzoate decarboxylase: MYCFIDRAFT_152045.
(5) 2-Polyprenyl-6-methoxyphenol => 2-Methoxy-6-all-trans-polyprenyl-1,4-benzoquinol. 2-Polyprenyl-6-methoxyphenol + 2 Reduced [2Fe-2S] ferredoxin + Oxygen + 2 H+ <=> 2-Methoxy-6-all-trans-polyprenyl-1,4-benzoquinol + 2 Oxidized [2Fe-2S] ferredoxin + H2O (R13426, EC 1.14.15.46). Catalysed by 4-hydroxy-3-polyprenylbenzoate 5-hydroxylase / 2-methoxy-6-polyprenylphenol 4-hydroxylase: MYCFIDRAFT_34240.
(6) 2-Methoxy-6-all-trans-polyprenyl-1,4-benzoquinol => 5-Methoxy-2-methyl-3-(all-trans-polyprenyl)benzene-1,4-diol. S-Adenosyl-L-methionine + 2-Methoxy-6-all-trans-polyprenyl-1,4-benzoquinol <=> S-Adenosyl-L-homocysteine + 5-Methoxy-2-methyl-3-(all-trans-polyprenyl)benzene-1,4-diol (R09737, EC 2.1.1.201). Catalysed by 2-methoxy-6-polyprenyl-1,4-benzoquinol methylase: MYCFIDRAFT_185629.
(7) 5-Methoxy-2-methyl-3-(all-trans-polyprenyl)benzene-1,4-diol => 2-Polyprenyl-3-methyl-6-methoxy-1,4-benzoquinone. Reaction R13456. No gene is listed for this step.
(8) 2-Polyprenyl-3-methyl-6-methoxy-1,4-benzoquinone => 2-Polyprenyl-3-methyl-5-hydroxy-6-methoxy-1,4-benzoquinone. 2-Polyprenyl-3-methyl-6-methoxy-1,4-benzoquinone + NADH + Oxygen <=> 2-Polyprenyl-3-methyl-5-hydroxy-6-methoxy-1,4-benzoquinone + NAD+ + H2O (R13408, EC 1.14.13.253). Catalysed by 3-demethoxyubiquinone 3-hydroxylase (NADH): MYCFIDRAFT_45964.
(9) 2-Polyprenyl-3-methyl-5-hydroxy-6-methoxy-1,4-benzoquinone => Ubiquinone. 2-Polyprenyl-3-methyl-5-hydroxy-6-methoxy-1,4-benzoquinone + S-Adenosyl-L-methionine <=> Ubiquinone + S-Adenosyl-L-homocysteine (R08781, EC 2.1.1.64). Catalysed by polyprenyldihydroxybenzoate methyltransferase / 3-demethylubiquinol 3-O-methyltransferase: MYCFIDRAFT_210943.

## Thiamine biosynthesis, pyridoxal-5P => TMP/thiamine/TPP (module M00898, complete in this genome)
(1) Glycine + NAD+ => ADP-5-ethyl-4-methylthiazole-2-carboxylate. NAD+ + Glycine + [Protein]-L-cysteine <=> ADP-5-ethyl-4-methylthiazole-2-carboxylate + Nicotinamide + [Protein]-dehydroalanine + 3 H2O (R10685, EC 2.4.2.60). Catalysed by cysteine-dependent adenosine diphosphate thiazole synthase: MYCFIDRAFT_211863.
(2) ADP-5-ethyl-4-methylthiazole-2-carboxylate => 2-(2-Carboxy-4-methylthiazol-5-yl)ethyl phosphate. Reaction R10711. No gene is listed for this step.
(3) New starting compound: Pyridoxal phosphate => 4-Amino-2-methyl-5-(phosphooxymethyl)pyrimidine. Pyridoxal phosphate + L-Histidine <=> 4-Amino-2-methyl-5-(phosphooxymethyl)pyrimidine (R10686). Catalysed by pyrimidine precursor biosynthesis enzyme: MYCFIDRAFT_203329.
(4) 4-Amino-2-methyl-5-(phosphooxymethyl)pyrimidine => 4-Amino-5-hydroxymethyl-2-methylpyrimidine diphosphate. ATP + 4-Amino-2-methyl-5-(phosphooxymethyl)pyrimidine <=> ADP + 4-Amino-5-hydroxymethyl-2-methylpyrimidine diphosphate (R04509, EC 2.7.4.7). Catalysed by hydroxymethylpyrimidine/phosphomethylpyrimidine kinase / thiaminase: MYCFIDRAFT_43827.
(5) 4-Amino-5-hydroxymethyl-2-methylpyrimidine diphosphate + 2-(2-Carboxy-4-methylthiazol-5-yl)ethyl phosphate => Thiamin monophosphate. 4-Amino-5-hydroxymethyl-2-methylpyrimidine diphosphate + 2-(2-Carboxy-4-methylthiazol-5-yl)ethyl phosphate <=> Thiamin monophosphate + Diphosphate + CO2 (R10712, EC 2.5.1.3). Catalysed by thiamine-phosphate diphosphorylase / hydroxyethylthiazole kinase: MYCFIDRAFT_152334.
(6) Thiamin monophosphate => Thiamine. Thiamin monophosphate + H2O <=> Thiamine + Orthophosphate (R02135, EC 3.1.3.100). Catalysed by thiamine phosphate phosphatase / amino-HMP aminohydrolase: MYCFIDRAFT_37877.
(7) Thiamine => Thiamin diphosphate. ATP + Thiamine <=> AMP + Thiamin diphosphate (R00619, EC 2.7.6.2). Catalysed by thiamine pyrophosphokinase: MYCFIDRAFT_23055.

## Adenine ribonucleotide biosynthesis, IMP => ADP,ATP (module M00049, complete in this genome)
(1) IMP => N6-(1,2-Dicarboxyethyl)-AMP. GTP + IMP + L-Aspartate <=> GDP + Orthophosphate + N6-(1,2-Dicarboxyethyl)-AMP (R01135, EC 6.3.4.4). Catalysed by adenylosuccinate synthase: MYCFIDRAFT_87130.
(2) N6-(1,2-Dicarboxyethyl)-AMP => AMP. N6-(1,2-Dicarboxyethyl)-AMP <=> Fumarate + AMP (R01083, EC 4.3.2.2). Catalysed by adenylosuccinate lyase: MYCFIDRAFT_203072.
(3) AMP => ADP. ATP + AMP <=> 2 ADP (R00127, EC 2.7.4.3). Catalysed by adenylate kinase: MYCFIDRAFT_59829; adenylate kinase: MYCFIDRAFT_211471. Alternatively: Nucleoside triphosphate + AMP <=> NDP + ADP (R00333, EC 2.7.4.10). Catalysed by nucleoside-triphosphate--adenylate kinase: MYCFIDRAFT_70854.
(4) ADP => ATP. ATP + NDP <=> ADP + Nucleoside triphosphate (R00331, EC 2.7.4.6). Catalysed by nucleoside-diphosphate kinase: MYCFIDRAFT_154750.

## Pyrimidine ribonucleotide biosynthesis, UMP => UDP/UTP,CDP/CTP (module M00052, complete in this genome)
(1) UMP <=> UDP. ATP + UMP <=> ADP + UDP (R00158, EC 2.7.4.14). Catalysed by UMP-CMP kinase: MYCFIDRAFT_211943.
(2) UDP <=> UTP. ATP + UDP <=> ADP + UTP (R00156, EC 2.7.4.6). Catalysed by nucleoside-diphosphate kinase: MYCFIDRAFT_154750.
(3) UTP => CTP. ATP + UTP + Ammonia <=> ADP + Orthophosphate + CTP (R00571, EC 6.3.4.2). Catalysed by CTP synthase: MYCFIDRAFT_53074. Alternatively: ATP + UTP + L-Glutamine + H2O <=> ADP + Orthophosphate + CTP + L-Glutamate (R00573, EC 6.3.4.2). Catalysed by CTP synthase: MYCFIDRAFT_53074.
(4) CTP <=> CDP. ATP + CDP <=> ADP + CTP (R00570, EC 2.7.4.6). Catalysed by nucleoside-diphosphate kinase: MYCFIDRAFT_154750.

## Biotin biosynthesis, pimeloyl-ACP/CoA => biotin (module M00123, complete in this genome)
(1) Pimeloyl-[acyl-carrier protein] => 8-Amino-7-oxononanoate. Pimeloyl-[acyl-carrier protein] + L-Alanine <=> 8-Amino-7-oxononanoate + Acyl-carrier protein + CO2 (R10124, EC 2.3.1.47). Catalysed by 8-amino-7-oxononanoate synthase: MYCFIDRAFT_34548, MYCFIDRAFT_44788.
(2) New starting compound: Pimeloyl-CoA => 8-Amino-7-oxononanoate. Pimeloyl-CoA + L-Alanine <=> 8-Amino-7-oxononanoate + CoA + CO2 (R03210, EC 2.3.1.47). Catalysed by 8-amino-7-oxononanoate synthase: MYCFIDRAFT_34548, MYCFIDRAFT_44788.
(3) 8-Amino-7-oxononanoate => 7,8-Diaminononanoate. S-Adenosyl-L-methionine + 8-Amino-7-oxononanoate <=> S-Adenosyl-4-methylthio-2-oxobutanoate + 7,8-Diaminononanoate (R03231, EC 2.6.1.62). Catalysed by bifunctional dethiobiotin synthetase / spermidine---8-amino-7-oxononanoate transaminase: MYCFIDRAFT_44846.
(4) 7,8-Diaminononanoate => Dethiobiotin. ATP + 7,8-Diaminononanoate + CO2 <=> ADP + Orthophosphate + Dethiobiotin (R03182, EC 6.3.3.3). Catalysed by bifunctional dethiobiotin synthetase / spermidine---8-amino-7-oxononanoate transaminase: MYCFIDRAFT_44846.
(5) Dethiobiotin => Biotin. Dethiobiotin + Sulfur donor + 2 S-Adenosyl-L-methionine + 2 e- + 2 H+ <=> Biotin + 2 L-Methionine + 2 5'-Deoxyadenosine (R01078, EC 2.8.1.6). Catalysed by biotin synthase: MYCFIDRAFT_54971.

## C1-unit interconversion, eukaryotes (module M00141, complete in this genome)
(1) Tetrahydrofolate => 5,10-Methylenetetrahydrofolate. 5,10-Methylenetetrahydrofolate + Glycine + H2O <=> Tetrahydrofolate + L-Serine (R00945, EC 2.1.2.1). Catalysed by glycine hydroxymethyltransferase: MYCFIDRAFT_204186, MYCFIDRAFT_212612.
(2) 5,10-Methylenetetrahydrofolate <=> 5,10-Methenyltetrahydrofolate. 5,10-Methylenetetrahydrofolate + NADP+ <=> 5,10-Methenyltetrahydrofolate + NADPH (R01220, EC 1.5.1.5). Catalysed by methylenetetrahydrofolate dehydrogenase (NADP+) / methenyltetrahydrofolate cyclohydrolase / formyltetrahydrofolate synthetase: MYCFIDRAFT_163981.
(3) 5,10-Methenyltetrahydrofolate <=> 10-Formyltetrahydrofolate. 5,10-Methenyltetrahydrofolate + H2O <=> 10-Formyltetrahydrofolate + H+ (R01655, EC 3.5.4.9). Catalysed by methylenetetrahydrofolate dehydrogenase (NADP+) / methenyltetrahydrofolate cyclohydrolase / formyltetrahydrofolate synthetase: MYCFIDRAFT_163981.
(4) 10-Formyltetrahydrofolate => Tetrahydrofolate. Tetrahydrofolate + Formate + ATP <=> ADP + Orthophosphate + 10-Formyltetrahydrofolate (R00943, EC 6.3.4.3). Catalysed by methylenetetrahydrofolate dehydrogenase (NADP+) / methenyltetrahydrofolate cyclohydrolase / formyltetrahydrofolate synthetase: MYCFIDRAFT_163981.

## Glutathione biosynthesis, glutamate => glutathione (module M00118, complete in this genome)
(1) L-Glutamate => gamma-L-Glutamyl-L-cysteine. ATP + L-Glutamate + L-Cysteine <=> ADP + Orthophosphate + gamma-L-Glutamyl-L-cysteine (R00894, EC 6.3.2.2). Catalysed by glutamate---cysteine ligase catalytic subunit: MYCFIDRAFT_184809; glutamate---cysteine ligase regulatory subunit: MYCFIDRAFT_62527.
(2) gamma-L-Glutamyl-L-cysteine => Glutathione. ATP + gamma-L-Glutamyl-L-cysteine + Glycine <=> ADP + Orthophosphate + Glutathione (R00497, EC 6.3.2.3). Catalysed by glutathione synthase: MYCFIDRAFT_30300.

## Lipoic acid biosynthesis, eukaryotes, octanoyl-ACP => dihydrolipoyl-H (module M00882, complete in this genome)
(1) Octanoyl-[acp] => [Glycine cleavage system H]-N6-octanoyl-L-lysine. Octanoyl-[acp] + Glycine cleavage system H <=> [Glycine cleavage system H]-N6-octanoyl-L-lysine + Acyl-carrier protein (R12428, EC 2.3.1.181). Catalysed by lipoyl(octanoyl) transferase 2: MYCFIDRAFT_29592.
(2) [Glycine cleavage system H]-N6-octanoyl-L-lysine => Dihydrolipoylprotein. [Glycine cleavage system H]-N6-octanoyl-L-lysine + [Fe-S] cluster scaffold protein carrying a [4Fe-4S]2+ cluster + 2 S-Adenosyl-L-methionine + 2 Reduced [2Fe-2S] ferredoxin + 8 H+ <=> Dihydrolipoylprotein + [Fe-S] cluster scaffold protein + 2 Hydrogen sulfide + 4 Fe2+ + 2 L-Methionine + 2 5'-Deoxyadenosine + 2 Oxidized [2Fe-2S] ferredoxin (R12424, EC 2.8.1.8). Catalysed by lipoyl synthase: MYCFIDRAFT_162202.

## Riboflavin biosynthesis, fungi, GTP => riboflavin/FMN/FAD (module M00911, partly present)
(1) GTP => 2,5-Diamino-6-(5-phospho-D-ribosylamino)pyrimidin-4(3H)-one. GTP + 4 H2O <=> Formate + 2,5-Diamino-6-(5-phospho-D-ribosylamino)pyrimidin-4(3H)-one + 2 Orthophosphate (R00425, EC 3.5.4.25). Catalysed by GTP cyclohydrolase II: MYCFIDRAFT_48119.
(2) 2,5-Diamino-6-(5-phospho-D-ribosylamino)pyrimidin-4(3H)-one => 2,5-Diamino-6-(5-phospho-D-ribitylamino)pyrimidin-4(3H)-one. 2,5-Diamino-6-(5-phospho-D-ribosylamino)pyrimidin-4(3H)-one + NADH + H+ <=> 2,5-Diamino-6-(5-phospho-D-ribitylamino)pyrimidin-4(3H)-one + NAD+ (R09375, EC 1.1.1.302). Catalysed by 2,5-diamino-6-(ribosylamino)-4(3H)-pyrimidinone 5'-phosphate reductase: MYCFIDRAFT_39238. Alternatively: 2,5-Diamino-6-(5-phospho-D-ribosylamino)pyrimidin-4(3H)-one + NADPH + H+ <=> 2,5-Diamino-6-(5-phospho-D-ribitylamino)pyrimidin-4(3H)-one + NADP+ (R09376, EC 1.1.1.302). Catalysed by 2,5-diamino-6-(ribosylamino)-4(3H)-pyrimidinone 5'-phosphate reductase: MYCFIDRAFT_39238.
(3) 2,5-Diamino-6-(5-phospho-D-ribitylamino)pyrimidin-4(3H)-one => 5-Amino-6-(5'-phospho-D-ribitylamino)uracil. Reaction R09377. No gene is listed for this step.
(4) 5-Amino-6-(5'-phospho-D-ribitylamino)uracil => 5-Amino-6-(1-D-ribitylamino)uracil. Reaction R07280. No gene is listed for this step.
(5) New starting compound: D-Ribulose 5-phosphate => L-3,4-Dihydroxybutan-2-one 4-phosphate. D-Ribulose 5-phosphate <=> L-3,4-Dihydroxybutan-2-one 4-phosphate + Formate (R07281, EC 4.1.99.12). Catalysed by 3,4-dihydroxy 2-butanone 4-phosphate synthase: MYCFIDRAFT_41814.
(6) 5-Amino-6-(1-D-ribitylamino)uracil + L-3,4-Dihydroxybutan-2-one 4-phosphate => 6,7-Dimethyl-8-(D-ribityl)lumazine. 5-Amino-6-(1-D-ribitylamino)uracil + L-3,4-Dihydroxybutan-2-one 4-phosphate <=> 6,7-Dimethyl-8-(D-ribityl)lumazine + 2 H2O + Orthophosphate (R04457, EC 2.5.1.78). Catalysed by 6,7-dimethyl-8-ribityllumazine synthase: MYCFIDRAFT_70604.
(7) 6,7-Dimethyl-8-(D-ribityl)lumazine => Riboflavin. 2 6,7-Dimethyl-8-(D-ribityl)lumazine <=> Riboflavin + 5-Amino-6-(1-D-ribitylamino)uracil (R00066, EC 2.5.1.9). Catalysed by riboflavin synthase: MYCFIDRAFT_61238.
(8) Riboflavin => FMN. ATP + Riboflavin <=> ADP + FMN (R00549, EC 2.7.1.26). Catalysed by riboflavin kinase: MYCFIDRAFT_210114.
(9) FMN => FAD. ATP + FMN <=> Diphosphate + FAD (R00161, EC 2.7.7.2). Catalysed by FAD synthetase: MYCFIDRAFT_53605.

## De novo pyrimidine biosynthesis, glutamine (+ PRPP) => UMP (module M00051, partly present)
(1) L-Glutamine => Carbamoyl phosphate. 2 ATP + L-Glutamine + HCO3- + H2O <=> 2 ADP + Orthophosphate + L-Glutamate + Carbamoyl phosphate (R00575, EC 6.3.5.5). Catalysed by carbamoyl-phosphate synthase large subunit: MYCFIDRAFT_57828; carbamoyl-phosphate synthase small subunit: MYCFIDRAFT_163024; carbamoyl-phosphate synthase / aspartate carbamoyltransferase: MYCFIDRAFT_86968.
(2) Carbamoyl phosphate => N-Carbamoyl-L-aspartate. Carbamoyl phosphate + L-Aspartate <=> Orthophosphate + N-Carbamoyl-L-aspartate (R01397, EC 2.1.3.2). Catalysed by carbamoyl-phosphate synthase / aspartate carbamoyltransferase: MYCFIDRAFT_86968.
(3) N-Carbamoyl-L-aspartate => (S)-Dihydroorotate. (S)-Dihydroorotate + H2O <=> N-Carbamoyl-L-aspartate (R01993, EC 3.5.2.3). Catalysed by dihydroorotase: MYCFIDRAFT_153744.
(4) (S)-Dihydroorotate => Orotate. (S)-Dihydroorotate + Fumarate <=> Orotate + Succinate (R01867, EC 1.3.98.1). Catalysed by dihydroorotate dehydrogenase (fumarate): MYCFIDRAFT_100268. Alternatively: (S)-Dihydroorotate + Quinone <=> Orotate + Hydroquinone (R01868, EC 1.3.5.2). Catalysed by dihydroorotate dehydrogenase: MYCFIDRAFT_190321.
(5) Orotate + 5-Phospho-alpha-D-ribose 1-diphosphate => Orotidine 5'-phosphate. Orotidine 5'-phosphate + Diphosphate <=> Orotate + 5-Phospho-alpha-D-ribose 1-diphosphate (R01870, EC 2.4.2.10). Catalysed by orotate phosphoribosyltransferase: MYCFIDRAFT_212114; uridine monophosphate synthetase: MYCFIDRAFT_40698.
(6) Orotidine 5'-phosphate => UMP. Orotidine 5'-phosphate <=> UMP + CO2 (R00965, EC 4.1.1.23). Catalysed by uridine monophosphate synthetase: MYCFIDRAFT_40698.

## Siroheme biosynthesis, glutamyl-tRNA => siroheme (module M00846, partly present)
(1) L-Glutamyl-tRNA(Glu) => (S)-4-Amino-5-oxopentanoate. Reaction R04109. No gene is listed for this step.
(2) (S)-4-Amino-5-oxopentanoate => 5-Aminolevulinate. Reaction R02272. No gene is listed for this step.
(3) 5-Aminolevulinate => Porphobilinogen. Reaction R00036 (MYCFIDRAFT_152961), as in step 2 of module M00868.
(4) Porphobilinogen => Hydroxymethylbilane. Reaction R00084 (MYCFIDRAFT_39769), as in step 3 of module M00868.
(5) Hydroxymethylbilane => Uroporphyrinogen III. Reaction R03165 (MYCFIDRAFT_211753), as in step 4 of module M00868.
(6) Uroporphyrinogen III => Precorrin 2. 2 S-Adenosyl-L-methionine + Uroporphyrinogen III <=> 2 S-Adenosyl-L-homocysteine + Precorrin 2 (R03194, EC 2.1.1.107). Catalysed by uroporphyrin-III C-methyltransferase: MYCFIDRAFT_210555.
